Tryptophan metabolism in Helicobacter pylori Hp H 18
Subsystem of AGORA2 Helicobacter pylori Hp H 18, a genome-scale metabolic model of Helicobacter pylori Hp H 18, version 2.01. It holds 13 reactions and 20 genes.
Reactions are grouped by the subsystem they have in other AGORA2 strains.

reaction | equation | compartment | EC | gene rule | PMID
Acetyl Coenzyme A C-Acetyltransferase | 2 Acetyl-CoA <=> Acetoacetyl-CoA + CoA | cytoplasm | 2.3.1.9 | AYS30_RS04355 or AYS30_RS04355 or WP_001006820.1 | -
2-Aminomuconate Reductase | 2-aminomuconate(2-) + H2O + H+ + NADPH => 2-oxoadipate(2-) + NADP+ + Ammonium | cytoplasm | 1.5.1.- | WP_001169401.1 | -
anthranilate synthase | chorismate + L-glutamine => anthranilate + L-glutamate + H+ + Pyruvate | cytoplasm | 4.1.3.27 | AYS30_RS07300 and AYS30_RS07295 | -
anthranilate phosphoribosyltransferase | anthranilate + 5-Phospho-alpha-D-ribose 1-diphosphate => Diphosphate + N-(5-Phospho-D-ribosyl)anthranilate | cytoplasm | 2.4.2.18 | WP_000651778.1 or AYS30_RS07290 | -
phosphoribosylanthranilate isomerase | N-(5-Phospho-D-ribosyl)anthranilate <=> 1-(2-Carboxyphenylamino)-1-deoxy-D-ribulose 5-phosphate | cytoplasm | 5.3.1.24 | AYS30_RS07285 | -
indole-3-glycerol-phosphate synthase | 1-(2-Carboxyphenylamino)-1-deoxy-D-ribulose 5-phosphate + H+ => C-(3-Indolyl)-glycerol 3-phosphate + CO2 + H2O | cytoplasm | 4.1.1.48 | AYS30_RS07285 or AYS30_RS01905 | -
tryptophan synthase (indoleglycerol phosphate) | C-(3-Indolyl)-glycerol 3-phosphate + L-serine => Glyceraldehyde 3-phosphate + H2O + L-tryptophan | cytoplasm | 4.2.1.20 | (AYS30_RS07275 and AYS30_RS07280) or AYS30_RS01345 | -
(1S,2R)-1-C-(indol-3-yl)glycerol 3-phosphate | C-(3-Indolyl)-glycerol 3-phosphate <=> Glyceraldehyde 3-phosphate + Indole | cytoplasm | 4.2.1.20 | (AYS30_RS07280 and AYS30_RS07275) or AYS30_RS01345 | -
tryptophan synthase (indole) | Indole + L-serine => H2O + L-tryptophan | cytoplasm | 4.2.1.122, 4.2.1.20 | (AYS30_RS07275 and AYS30_RS07280) or AYS30_RS01345 | -
anthranilate synthase 2 | chorismate + Ammonium => anthranilate + H2O + H+ + Pyruvate | cytoplasm | 4.1.3.27 | AYS30_RS07300 and AYS30_RS07295 | -
5-(2-Formylethyl)-4,6-dihydroxypicolinate: NADP+ Oxidoreductase | 5-(beta-Formylethyl)-4,6-dihydroxypicolinate + H2O + NADP+ <=> 5-(beta-Carboxyethyl)-4,6-dihydroxypicolinate + 2 H+ + NADPH | cytoplasm | - | AYS30_RS06815 or WP_001892470.1 or WP_000860902.1 or AYS30_RS06520 | -
5-(2-Formylethyl)-4,6-dihydroxypicolinate: NAD+ Oxidoreductase | 5-(beta-Formylethyl)-4,6-dihydroxypicolinate + H2O + NAD+ <=> 5-(beta-Carboxyethyl)-4,6-dihydroxypicolinate + 2 H+ + NADH | cytoplasm | - | AYS30_RS06520 or WP_001892470.1 or AYS30_RS06815 or WP_000860902.1 | -
Catalase | 2 3-hydroxyanthranilate + 4 O2 => Cinnavalininate + 2 Hydrogen peroxide + 4 H+ + 2 superoxide | cytoplasm | 1.11.1.6 | WP_000719603.1 or AYS30_RS05295 or WP_000247354.1 or AYS30_RS02815 | -

Genes: AYS30_RS04355, WP_001006820.1, WP_001169401.1, WP_000651778.1, AYS30_RS07290, AYS30_RS07300, AYS30_RS07295, AYS30_RS06815, WP_001892470.1, WP_000860902.1, AYS30_RS06520, WP_000719603.1, AYS30_RS05295, WP_000247354.1, AYS30_RS02815, AYS30_RS07285, AYS30_RS01905, AYS30_RS07275, AYS30_RS07280, AYS30_RS01345